ppGpp biosynthesis in an organism or community that the file does not name
Subsystem of R_bromii_L263 (cumbof/muODE), a genome-scale metabolic model of an organism or community that the file does not name. It holds 16 reactions and 3 genes.

1. ATP:2'-deoxy-5-hydroxymethylcytidine-5'-diphosphate phosphotransferase (rxn00107_c0), EC 2.7.4.6
   ATP + 2'-Deoxy-5-hydroxymethylcytidine-5'-diphosphate <-> ADP + 2'-Deoxy-5-hydroxymethylcytidine-5'-triphosphate  (cytosol)
   Genes: NZ_DS480326_1_98

2. ATP:UDP phosphotransferase (rxn00117_c0), EC 2.7.4.6
   ATP + UDP <-> ADP + UTP  (cytosol)
   Genes: NZ_DS480326_1_98

3. ATP:GDP phosphotransferase (rxn00237_c0), EC 2.7.4.6
   ATP + GDP <-> ADP + GTP  (cytosol)
   Genes: NZ_DS480326_1_98

4. ATP:nucleoside-diphosphate phosphotransferase (rxn00238_c0), EC 2.7.4.6
   ATP + NDP <-> ADP + NTP  (cytosol)
   Genes: NZ_DS480326_1_98

5. ATP:GTP 3'-diphosphotransferase (rxn00303_c0), EC 2.7.6.5
   ATP + GTP -> 2 H+ + AMP + Guanosine 5'-triphosphate,3'-diphosphate  (cytosol)
   Genes: NZ_DS480316_1_112 or NZ_DS480321_1_82

6. Guanosine 3'-diphosphate 5'-triphosphate 5'-phosphohydrolase (rxn02449_c0), EC 3.6.1.40
   H2O + Guanosine 5'-triphosphate,3'-diphosphate -> Phosphate + H+ + Guanosine 3',5'-bis(diphosphate)  (cytosol)

7. guanosine-3',5'-bis(diphosphate) 3'-diphosphohydrolase (rxn00242_c0), EC 3.1.7.2
   H2O + Guanosine 3',5'-bis(diphosphate) -> PPi + GDP  (cytosol)
   Genes: NZ_DS480321_1_82

8. ATP:CDP phosphotransferase (rxn00409_c0), EC 2.7.4.6
   ATP + CDP <-> ADP + CTP  (cytosol)
   Genes: NZ_DS480326_1_98

9. ATP:IDP phosphotransferase (rxn00515_c0), EC 2.7.4.6
   ATP + IDP <-> ADP + ITP  (cytosol)
   Genes: NZ_DS480326_1_98

10. ATP:dADP phosphotransferase (rxn00839_c0), EC 2.7.4.6
   ATP + dADP <-> ADP + dATP  (cytosol)
   Genes: NZ_DS480326_1_98

11. ATP:dGDP phosphotransferase (rxn01353_c0), EC 2.7.4.6
   ATP + dGDP <-> ADP + dGTP  (cytosol)
   Genes: NZ_DS480326_1_98

12. ATP:dTDP phosphotransferase (rxn01512_c0), EC 2.7.4.6
   ATP + dTDP <-> ADP + TTP  (cytosol)
   Genes: NZ_DS480326_1_98

13. ATP:dCDP phosphotransferase (rxn01673_c0), EC 2.7.4.6
   ATP + dCDP <-> ADP + dCTP  (cytosol)
   Genes: NZ_DS480326_1_98

14. ATP:dUDP phosphotransferase (rxn01678_c0), EC 2.7.4.6
   ATP + dUDP <-> ADP + dUTP  (cytosol)
   Genes: NZ_DS480326_1_98

15. ATP:dIDP phosphotransferase (rxn02517_c0), EC 2.7.4.6
   ATP + dIDP <-> ADP + dITP  (cytosol)
   Genes: NZ_DS480326_1_98

16. GDP diphosphokinase (rxn08598_c0), EC 2.7.6.5
   ATP + GDP -> 2 H+ + AMP + Guanosine 3',5'-bis(diphosphate)  (cytosol)
   Genes: NZ_DS480316_1_112 or NZ_DS480321_1_82